A KEGG organism pathway
Organism: Rothia kristinae (Prokaryotes > Bacteria > Actinomycetota > Rothia) (part 2 of 5)
Genes are placed on KEGG's reference pathway by orthology. The organism may not use every step.

Reaction sequence 16:
(4) GDP <=> GTP. ATP + GDP <=> ADP + GTP (R00330, EC 2.7.4.6). Catalysed by nucleoside-diphosphate kinase: ndk.

Reaction sequence 17:
(1) UMP <=> UDP. ATP + UMP <=> ADP + UDP (R00158, EC 2.7.4.22). Catalysed by uridylate kinase: I6G21_07135.
(2) UDP <=> UTP. ATP + UDP <=> ADP + UTP (R00156, EC 2.7.4.6). Catalysed by nucleoside-diphosphate kinase: ndk.
(3) UTP <=> CTP. ATP + UTP + Ammonia <=> ADP + Orthophosphate + CTP (R00571, EC 6.3.4.2). Catalysed by CTP synthase: I6G21_07595. Alternatively: ATP + UTP + L-Glutamine + H2O <=> ADP + Orthophosphate + CTP + L-Glutamate (R00573, EC 6.3.4.2). Catalysed by CTP synthase: I6G21_07595.
(4) CTP <=> CDP. ATP + CDP <=> ADP + CTP (R00570, EC 2.7.4.6). Catalysed by nucleoside-diphosphate kinase: ndk.

Reaction sequence 18:
(1) L-Valine <=> 3-Methyl-2-oxobutanoic acid. Reaction R01214 (I6G21_10350), as in step 5 of reaction sequence 3.
(2) 3-Methyl-2-oxobutanoic acid <=> 2-Dehydropantoate. 5,10-Methylenetetrahydrofolate + 3-Methyl-2-oxobutanoic acid + H2O <=> Tetrahydrofolate + 2-Dehydropantoate (R01226, EC 2.1.2.11). Catalysed by 3-methyl-2-oxobutanoate hydroxymethyltransferase: panB (I6G21_08045).
(3) 2-Dehydropantoate <=> (R)-Pantoate. (R)-Pantoate + NADP+ <=> 2-Dehydropantoate + NADPH + H+ (R02472, EC 1.1.1.169). Catalysed by 2-dehydropantoate 2-reductase: I6G21_07100.
(4) New starting compound: L-Aspartate <=> beta-Alanine. L-Aspartate <=> beta-Alanine + CO2 (R00489, EC 4.1.1.11). Catalysed by aspartate 1-decarboxylase: I6G21_09725.
(5) (R)-Pantoate + beta-Alanine <=> Pantothenate. ATP + (R)-Pantoate + beta-Alanine <=> AMP + Diphosphate + Pantothenate (R02473, EC 6.3.2.1). Catalysed by pantoate--beta-alanine ligase: I6G21_05575.

Reaction sequence 19:
(1) Pantothenate <=> D-4'-Phosphopantothenate. ATP + Pantothenate <=> ADP + D-4'-Phosphopantothenate (R03018, EC 2.7.1.33). Catalysed by type I pantothenate kinase: I6G21_01150.
(2) D-4'-Phosphopantothenate <=> (R)-4'-Phosphopantothenoyl-L-cysteine. CTP + D-4'-Phosphopantothenate + L-Cysteine <=> CMP + Diphosphate + (R)-4'-Phosphopantothenoyl-L-cysteine (R04231, EC 6.3.2.5). Catalysed by phosphopantothenoylcysteine decarboxylase / phosphopantothenate---cysteine ligase: coaBC (I6G21_09010).
(3) (R)-4'-Phosphopantothenoyl-L-cysteine <=> Pantetheine 4'-phosphate. (R)-4'-Phosphopantothenoyl-L-cysteine <=> Pantetheine 4'-phosphate + CO2 (R03269, EC 4.1.1.36). Catalysed by phosphopantothenoylcysteine decarboxylase / phosphopantothenate---cysteine ligase: coaBC.
(4) Pantetheine 4'-phosphate <=> Dephospho-CoA. ATP + Pantetheine 4'-phosphate <=> Diphosphate + Dephospho-CoA (R03035, EC 2.7.7.3). Catalysed by pantetheine-phosphate adenylyltransferase: coaD (I6G21_10240).
(5) Dephospho-CoA <=> CoA. ATP + Dephospho-CoA <=> ADP + CoA (R00130, EC 2.7.1.24). Catalysed by dephospho-CoA kinase: I6G21_08655.

Reaction sequence 20:
(1) IMP <=> N6-(1,2-Dicarboxyethyl)-AMP. GTP + IMP + L-Aspartate <=> GDP + Orthophosphate + N6-(1,2-Dicarboxyethyl)-AMP (R01135, EC 6.3.4.4). Catalysed by adenylosuccinate synthase: I6G21_05240.
(2) N6-(1,2-Dicarboxyethyl)-AMP <=> AMP. N6-(1,2-Dicarboxyethyl)-AMP <=> Fumarate + AMP (R01083, EC 4.3.2.2). Catalysed by adenylosuccinate lyase: purB.
(3) AMP <=> ADP. ATP + AMP <=> 2 ADP (R00127, EC 2.7.4.3). Catalysed by adenylate kinase: I6G21_01230.
(4) ADP <=> ATP. ATP + NDP <=> ADP + Nucleoside triphosphate (R00331, EC 2.7.4.6). Catalysed by nucleoside-diphosphate kinase: ndk.

Reaction sequence 21:
(1) Tetrahydrofolate <=> 5,10-Methylenetetrahydrofolate. 5,10-Methylenetetrahydrofolate + Glycine + H2O <=> Tetrahydrofolate + L-Serine (R00945, EC 2.1.2.1). Catalysed by glycine hydroxymethyltransferase: I6G21_06355.
(2) 5,10-Methylenetetrahydrofolate <=> 5,10-Methenyltetrahydrofolate. 5,10-Methylenetetrahydrofolate + NADP+ <=> 5,10-Methenyltetrahydrofolate + NADPH (R01220, EC 1.5.1.5). Catalysed by methylenetetrahydrofolate dehydrogenase (NADP+) / methenyltetrahydrofolate cyclohydrolase: I6G21_06360.
(3) 5,10-Methenyltetrahydrofolate <=> 10-Formyltetrahydrofolate. 5,10-Methenyltetrahydrofolate + H2O <=> 10-Formyltetrahydrofolate + H+ (R01655, EC 3.5.4.9). Catalysed by methylenetetrahydrofolate dehydrogenase (NADP+) / methenyltetrahydrofolate cyclohydrolase: I6G21_06360.
(4) 10-Formyltetrahydrofolate <=> Tetrahydrofolate. Tetrahydrofolate + Formate + ATP <=> ADP + Orthophosphate + 10-Formyltetrahydrofolate (R00943, EC 6.3.4.3). Catalysed by formate--tetrahydrofolate ligase: I6G21_09575.

Reaction sequence 22:
(1) Choline <=> Betaine aldehyde. Choline + Oxygen <=> Betaine aldehyde + Hydrogen peroxide (R01022, EC 1.1.3.17). Catalysed by choline oxidase: I6G21_06285.
(2) Betaine aldehyde <=> Betaine. Betaine aldehyde + NAD+ + H2O <=> Betaine + NADH + 2 H+ (R02565, EC 1.2.1.8). Catalysed by betaine-aldehyde dehydrogenase: I6G21_06290. Alternatively: Betaine aldehyde + NADP+ + H2O <=> Betaine + NADPH + 2 H+ (R02566, EC 1.2.1.8). Catalysed by betaine-aldehyde dehydrogenase: I6G21_06290. Alternatively: Betaine aldehyde + Oxygen + H2O <=> Betaine + Hydrogen peroxide (R08211, EC 1.1.3.17). Catalysed by choline oxidase: I6G21_06285.

Reaction sequence 23:
(1) Glycine + Lipoylprotein <=> [Protein]-S8-aminomethyldihydrolipoyllysine + CO2 (R03425, EC 1.4.4.2). Catalysed by glycine cleavage system P protein (glycine dehydrogenase): gcvP (I6G21_01485).
(2) [Protein]-S8-aminomethyldihydrolipoyllysine + Tetrahydrofolate <=> Dihydrolipoylprotein + 5,10-Methylenetetrahydrofolate + Ammonia (R04125, EC 2.1.2.10). Catalysed by glycine cleavage system T protein (aminomethyltransferase): gcvT (I6G21_01480).
(3) Dihydrolipoylprotein <=> Lipoylprotein. Dihydrolipoylprotein + NAD+ <=> Lipoylprotein + NADH + H+ (R03815, EC 1.8.1.4). Catalysed by dihydrolipoyl dehydrogenase: lpdA.
(4) From the substrate of step 2: Glycine + Tetrahydrofolate <=> Ammonia + 5,10-Methylenetetrahydrofolate. Glycine + Tetrahydrofolate + NAD+ <=> 5,10-Methylenetetrahydrofolate + Ammonia + CO2 + NADH + H+ (R01221, EC 1.4.1.27). Catalysed by glycine cleavage system P protein (glycine dehydrogenase): gcvP; dihydrolipoyl dehydrogenase: lpdA; glycine cleavage system T protein (aminomethyltransferase): gcvT; glycine cleavage system H protein: gcvH (I6G21_07835).

Reaction sequence 24:
(1) 3-Methyl-2-oxobutanoic acid + Acetyl-CoA <=> alpha-Isopropylmalate. alpha-Isopropylmalate + CoA <=> Acetyl-CoA + 3-Methyl-2-oxobutanoic acid + H2O (R01213, EC 2.3.3.13). Catalysed by 2-isopropylmalate synthase: leuA (I6G21_09140).
(2) alpha-Isopropylmalate => (2R,3S)-3-Isopropylmalate. alpha-Isopropylmalate <=> 2-Isopropylmaleate + H2O (R03968, EC 4.2.1.33). Catalysed by 3-isopropylmalate/(R)-2-methylmalate dehydratase large subunit: leuC (I6G21_10320); 3-isopropylmalate/(R)-2-methylmalate dehydratase small subunit: leuD (I6G21_10315). Then: (2R,3S)-3-Isopropylmalate <=> 2-Isopropylmaleate + H2O (R04001, EC 4.2.1.33). Catalysed by 3-isopropylmalate/(R)-2-methylmalate dehydratase large subunit: leuC; 3-isopropylmalate/(R)-2-methylmalate dehydratase small subunit: leuD.
(3) (2R,3S)-3-Isopropylmalate <=> 4-Methyl-2-oxopentanoate. (2R,3S)-3-Isopropylmalate + NAD+ <=> (2S)-2-Isopropyl-3-oxosuccinate + NADH + H+ (R04426, EC 1.1.1.85). Catalysed by 3-isopropylmalate dehydrogenase: I6G21_10355. Then: 4-Methyl-2-oxopentanoate + CO2 <=> (2S)-2-Isopropyl-3-oxosuccinate (R01652). Non-enzymatic.

Reaction sequence 25:
(1) D-Glucose 1-phosphate <=> dTDP-glucose. dTTP + D-Glucose 1-phosphate <=> Diphosphate + dTDP-glucose (R02328, EC 2.7.7.24). Catalysed by glucose-1-phosphate thymidylyltransferase: rfbA (I6G21_06790).
(2) dTDP-glucose <=> dTDP-4-oxo-6-deoxy-D-glucose. dTDP-glucose <=> dTDP-4-oxo-6-deoxy-D-glucose + H2O (R06513, EC 4.2.1.46). Catalysed by dTDP-glucose 4,6-dehydratase: rfbB (I6G21_06795).
(3) dTDP-4-oxo-6-deoxy-D-glucose <=> dTDP-4-dehydro-beta-L-rhamnose (R06514, EC 5.1.3.13). Catalysed by dTDP-4-dehydrorhamnose 3,5-epimerase/reductase: rfbD (I6G21_06800).
(4) dTDP-4-dehydro-beta-L-rhamnose <=> dTDP-L-rhamnose. dTDP-L-rhamnose + NADP+ <=> dTDP-4-dehydro-beta-L-rhamnose + NADPH + H+ (R02777, EC 1.1.1.133). Catalysed by dTDP-4-dehydrorhamnose 3,5-epimerase/reductase: rfbD.

Reaction sequence 26:
(1) Octanoyl-[acp] <=> [Lipoyl-carrier protein E2]-N6-octanoyl-L-lysine. Octanoyl-[acp] + Lipoyl-carrier protein E2 <=> [Lipoyl-carrier protein E2]-N6-octanoyl-L-lysine + Acyl-carrier protein (R12427, EC 2.3.1.181). Catalysed by lipoyl(octanoyl) transferase: lipB (I6G21_08240).
(2) [Lipoyl-carrier protein E2]-N6-octanoyl-L-lysine <=> Enzyme N6-(dihydrolipoyl)lysine. [Lipoyl-carrier protein E2]-N6-octanoyl-L-lysine + [Fe-S] cluster scaffold protein carrying a [4Fe-4S]2+ cluster + 2 S-Adenosyl-L-methionine + 2 Reduced [2Fe-2S] ferredoxin + 8 H+ <=> Enzyme N6-(dihydrolipoyl)lysine + [Fe-S] cluster scaffold protein + 2 Hydrogen sulfide + 4 Fe2+ + 2 L-Methionine + 2 5'-Deoxyadenosine + 2 Oxidized [2Fe-2S] ferredoxin (R12423, EC 2.8.1.8). Catalysed by lipoyl synthase: lipA (I6G21_08235).
(3) From the substrate of step 1: Octanoyl-[acp] <=> [Glycine cleavage system H]-N6-octanoyl-L-lysine. Octanoyl-[acp] + Glycine cleavage system H <=> [Glycine cleavage system H]-N6-octanoyl-L-lysine + Acyl-carrier protein (R12428, EC 2.3.1.181). Catalysed by lipoyl(octanoyl) transferase: lipB.
(4) [Glycine cleavage system H]-N6-octanoyl-L-lysine <=> Dihydrolipoylprotein. [Glycine cleavage system H]-N6-octanoyl-L-lysine + [Fe-S] cluster scaffold protein carrying a [4Fe-4S]2+ cluster + 2 S-Adenosyl-L-methionine + 2 Reduced [2Fe-2S] ferredoxin + 8 H+ <=> Dihydrolipoylprotein + [Fe-S] cluster scaffold protein + 2 Hydrogen sulfide + 4 Fe2+ + 2 L-Methionine + 2 5'-Deoxyadenosine + 2 Oxidized [2Fe-2S] ferredoxin (R12424, EC 2.8.1.8). Catalysed by lipoyl synthase: lipA.

Reaction sequence 27:
(1) 3-Phospho-D-glycerate <=> 3-Phosphonooxypyruvate. 3-Phospho-D-glycerate + NAD+ <=> 3-Phosphonooxypyruvate + NADH + H+ (R01513, EC 1.1.1.95). Catalysed by D-3-phosphoglycerate dehydrogenase / 2-oxoglutarate reductase: I6G21_10375.
(2) 3-Phosphonooxypyruvate <=> O-Phospho-L-serine. O-Phospho-L-serine + 2-Oxoglutarate <=> 3-Phosphonooxypyruvate + L-Glutamate (R04173, EC 2.6.1.52). Catalysed by phosphoserine aminotransferase: I6G21_06195.
(3) O-Phospho-L-serine <=> L-Serine. O-Phospho-L-serine + H2O <=> L-Serine + Orthophosphate (R00582, EC 3.1.3.3). Catalysed by phosphoserine phosphatase: serB (I6G21_09410).

Reaction sequence 28:
(1) Dimethylallyl diphosphate + Isopentenyl diphosphate <=> Geranyl diphosphate. Dimethylallyl diphosphate + Isopentenyl diphosphate <=> Diphosphate + Geranyl diphosphate (R01658, EC 2.5.1.1). Catalysed by geranylgeranyl diphosphate synthase, type I: I6G21_07900.
(2) Geranyl diphosphate + Isopentenyl diphosphate <=> trans,trans-Farnesyl diphosphate. Geranyl diphosphate + Isopentenyl diphosphate <=> Diphosphate + trans,trans-Farnesyl diphosphate (R02003, EC 2.5.1.10). Catalysed by geranylgeranyl diphosphate synthase, type I: I6G21_07900.
(3) trans,trans-Farnesyl diphosphate + Isopentenyl diphosphate <=> Geranylgeranyl diphosphate. trans,trans-Farnesyl diphosphate + Isopentenyl diphosphate <=> Diphosphate + Geranylgeranyl diphosphate (R02061, EC 2.5.1.29). Catalysed by geranylgeranyl diphosphate synthase, type I: I6G21_07900.

Reaction sequence 29:
(1) L-Glutamate <=> L-Glutamyl 5-phosphate. ATP + L-Glutamate <=> ADP + L-Glutamyl 5-phosphate (R00239, EC 2.7.2.11). Catalysed by glutamate 5-kinase: I6G21_09760.
(2) L-Glutamyl 5-phosphate <=> L-Glutamate 5-semialdehyde. L-Glutamate 5-semialdehyde + Orthophosphate + NADP+ <=> L-Glutamyl 5-phosphate + NADPH + H+ (R03313, EC 1.2.1.41). Catalysed by glutamate-5-semialdehyde dehydrogenase: I6G21_09755.
(3) L-Glutamate 5-semialdehyde <=> (S)-1-Pyrroline-5-carboxylate. L-Glutamate 5-semialdehyde <=> (S)-1-Pyrroline-5-carboxylate + H2O (R03314). Non-enzymatic.
(4) (S)-1-Pyrroline-5-carboxylate <=> L-Proline. L-Proline + NADP+ <=> (S)-1-Pyrroline-5-carboxylate + NADPH + H+ (R01251, EC 1.5.1.2). Catalysed by pyrroline-5-carboxylate reductase: I6G21_01905.

Reaction sequence 30:
(1) alpha-D-Glucose <=> alpha-D-Glucose 6-phosphate. Reaction R02189 (I6G21_08030), as in step 1 of reaction sequence 6.
(2) alpha-D-Glucose 6-phosphate <=> D-Glucose 1-phosphate. D-Glucose 1-phosphate <=> alpha-D-Glucose 6-phosphate (R00959, EC 5.4.2.2). Catalysed by phosphoglucomutase: I6G21_02990.
(3) D-Glucose 1-phosphate <=> UDP-glucose. UTP + D-Glucose 1-phosphate <=> Diphosphate + UDP-glucose (R00289, EC 2.7.7.9). Catalysed by UTP--glucose-1-phosphate uridylyltransferase: galU (I6G21_01010).

Reaction sequence 31:
(1) Carbamoyl phosphate + L-Ornithine <=> L-Citrulline. Carbamoyl phosphate + L-Ornithine <=> Orthophosphate + L-Citrulline (R01398, EC 2.1.3.3). Catalysed by ornithine carbamoyltransferase: argF (I6G21_07500).
(2) L-Citrulline + L-Aspartate <=> N-(L-Arginino)succinate. ATP + L-Citrulline + L-Aspartate <=> AMP + Diphosphate + N-(L-Arginino)succinate (R01954, EC 6.3.4.5). Catalysed by argininosuccinate synthase: I6G21_07520.
(3) N-(L-Arginino)succinate <=> L-Arginine + Fumarate. N-(L-Arginino)succinate <=> Fumarate + L-Arginine (R01086, EC 4.3.2.1). Catalysed by argininosuccinate lyase: argH (I6G21_07525).

Reaction sequence 32:
(1) D-Fructose 6-phosphate <=> D-Mannose 6-phosphate. D-Mannose 6-phosphate <=> D-Fructose 6-phosphate (R00772, EC 5.3.1.8). Catalysed by mannose-6-phosphate isomerase: manA (I6G21_05965).
(2) D-Mannose 6-phosphate <=> D-Mannose 1-phosphate (R01818, EC 5.4.2.8). Catalysed by phosphomannomutase: I6G21_05960, I6G21_06920.
(3) D-Mannose 1-phosphate <=> GDP-mannose. GTP + D-Mannose 1-phosphate <=> Diphosphate + GDP-mannose (R00885, EC 2.7.7.13). Catalysed by mannose-1-phosphate guanylyltransferase: I6G21_06390.

Reaction sequence 33:
(1) L-Serine <=> O-Acetyl-L-serine. L-Serine + Acetyl-CoA <=> O-Acetyl-L-serine + CoA (R00586, EC 2.3.1.30). Catalysed by serine O-acetyltransferase: cysE (I6G21_10030).
(2) O-Acetyl-L-serine + Hydrogen sulfide <=> L-Cysteine. O-Acetyl-L-serine + Hydrogen sulfide <=> L-Cysteine + Acetate (R00897, EC 2.5.1.47). Catalysed by cysteine synthase: cysK (I6G21_10025).

Reaction sequence 34:
(1) Acetyl-CoA <=> Acetyl phosphate. Acetyl-CoA + Orthophosphate <=> CoA + Acetyl phosphate (R00230, EC 2.3.1.8). Catalysed by phosphate acetyltransferase: pta (I6G21_03230).
(2) Acetyl phosphate <=> Acetate. ATP + Acetate <=> ADP + Acetyl phosphate (R00315, EC 2.7.2.1). Catalysed by acetate kinase: I6G21_03240.

Reaction sequence 35:
(1) L-Proline <=> (S)-1-Pyrroline-5-carboxylate. L-Proline + Quinone <=> (S)-1-Pyrroline-5-carboxylate + Hydroquinone (R01253, EC 1.5.5.2). Catalysed by RHH-type transcriptional regulator, proline utilization regulon repressor / proline dehydrogenase / delta 1-pyrroline-5-carboxylate dehydrogenase: I6G21_07830.
(2) (S)-1-Pyrroline-5-carboxylate <=> L-Glutamate 5-semialdehyde. L-Glutamate 5-semialdehyde <=> (S)-1-Pyrroline-5-carboxylate + H2O (R03314). Non-enzymatic.
(3) L-Glutamate 5-semialdehyde <=> L-Glutamate. L-Glutamate 5-semialdehyde + NADP+ + H2O <=> L-Glutamate + NADPH + H+ (R13148, EC 1.2.1.88). Catalysed by RHH-type transcriptional regulator, proline utilization regulon repressor / proline dehydrogenase / delta 1-pyrroline-5-carboxylate dehydrogenase: I6G21_07830.

Reaction sequence 36:
(1) UDP-glucose <=> UDP-alpha-D-galactose (R00291, EC 5.1.3.2). Catalysed by UDP-glucose 4-epimerase: galE (I6G21_00655).
(2) UDP-alpha-D-galactose <=> UDP-alpha-D-galactofuranose (R00505, EC 5.4.99.9). Catalysed by UDP-galactopyranose mutase: glf (I6G21_00315).

Reaction sequence 37 (genes listed for only part of it):
(1) GTP <=> Formamidopyrimidine nucleoside triphosphate. GTP + H2O <=> Formamidopyrimidine nucleoside triphosphate (R00428, EC 3.5.4.16). Catalysed by GTP cyclohydrolase IA: folE (I6G21_05535).
(2) Formamidopyrimidine nucleoside triphosphate <=> 2,5-Diaminopyrimidine nucleoside triphosphate. Formamidopyrimidine nucleoside triphosphate + H2O <=> 2,5-Diaminopyrimidine nucleoside triphosphate + Formate (R05046, EC 3.5.4.16). Catalysed by GTP cyclohydrolase IA: folE.
(3) 2,5-Diaminopyrimidine nucleoside triphosphate <=> 2,5-Diamino-6-(5'-triphosphoryl-3',4'-trihydroxy-2'-oxopentyl)-amino-4-oxopyrimidine (R05048, EC 3.5.4.16). Catalysed by GTP cyclohydrolase IA: folE.
(4) 2,5-Diamino-6-(5'-triphosphoryl-3',4'-trihydroxy-2'-oxopentyl)-amino-4-oxopyrimidine <=> 7,8-Dihydroneopterin 3'-triphosphate. 7,8-Dihydroneopterin 3'-triphosphate + H2O <=> 2,5-Diamino-6-(5'-triphosphoryl-3',4'-trihydroxy-2'-oxopentyl)-amino-4-oxopyrimidine (R04639, EC 3.5.4.16). Catalysed by GTP cyclohydrolase IA: folE.
(5) 7,8-Dihydroneopterin 3'-triphosphate <=> Dihydroneopterin phosphate. Reaction R04638. No gene is listed for this step.
(6) Dihydroneopterin phosphate <=> 7,8-Dihydroneopterin. Reaction R04621. No gene is listed for this step.
(7) 7,8-Dihydroneopterin <=> 6-(Hydroxymethyl)-7,8-dihydropterin. 7,8-Dihydroneopterin <=> Glycolaldehyde + 6-(Hydroxymethyl)-7,8-dihydropterin (R03504, EC 4.1.2.25). Catalysed by 7,8-dihydroneopterin aldolase/epimerase/oxygenase: folB (I6G21_05545).
(8) 6-(Hydroxymethyl)-7,8-dihydropterin <=> 6-Hydroxymethyl-7,8-dihydropterin diphosphate. ATP + 6-(Hydroxymethyl)-7,8-dihydropterin <=> AMP + 6-Hydroxymethyl-7,8-dihydropterin diphosphate (R03503, EC 2.7.6.3). Catalysed by 2-amino-4-hydroxy-6-hydroxymethyldihydropteridine diphosphokinase: folK (I6G21_05550).
(9) From the product of step 7: 6-(Hydroxymethyl)-7,8-dihydropterin <=> Dihydropteroate. 6-(Hydroxymethyl)-7,8-dihydropterin + 4-Aminobenzoate <=> Dihydropteroate + H2O (R03066, EC 2.5.1.15). Catalysed by dihydropteroate synthase: folP (I6G21_05540).
(10) From the product of step 8: 6-Hydroxymethyl-7,8-dihydropterin diphosphate <=> Dihydropteroate. 6-Hydroxymethyl-7,8-dihydropterin diphosphate + 4-Aminobenzoate <=> Diphosphate + Dihydropteroate (R03067, EC 2.5.1.15). Catalysed by dihydropteroate synthase: folP.
(11) Dihydropteroate <=> Dihydrofolate. ATP + Dihydropteroate + L-Glutamate <=> ADP + Orthophosphate + Dihydrofolate (R02237, EC 6.3.2.12, 6.3.2.17). Catalysed by dihydrofolate synthase / folylpolyglutamate synthase: I6G21_09795, I6G21_09805.
(12) Dihydrofolate <=> Tetrahydrofolate. Tetrahydrofolate + NAD+ <=> Dihydrofolate + NADH + H+ (R00936, EC 1.5.1.3). Catalysed by dihydrofolate reductase: I6G21_01595. Alternatively: Tetrahydrofolate + NADP+ <=> Dihydrofolate + NADPH + H+ (R00939, EC 1.5.1.3). Catalysed by dihydrofolate reductase: I6G21_01595.

Reaction sequence 38 (genes listed for only part of it):
(1) L-Aspartate <=> 4-Phospho-L-aspartate. Reaction R00480 (I6G21_02805), as in step 1 of reaction sequence 7.
(2) 4-Phospho-L-aspartate <=> L-Aspartate 4-semialdehyde. Reaction R02291 (asd), as in step 2 of reaction sequence 7.
(3) L-Aspartate 4-semialdehyde <=> L-Homoserine. Reaction R01773 (I6G21_00130), as in step 3 of reaction sequence 14. Alternatively: Reaction R01775 (I6G21_00130), as in step 3 of reaction sequence 14.
(4) L-Homoserine <=> O-Succinyl-L-homoserine. Succinyl-CoA + L-Homoserine <=> CoA + O-Succinyl-L-homoserine (R01777, EC 2.3.1.46). Catalysed by homoserine O-acetyltransferase/O-succinyltransferase: I6G21_07040.
(5) O-Succinyl-L-homoserine <=> L-Cystathionine. Reaction R03260. No gene is listed for this step.
(6) From the product of step 3: L-Homoserine <=> O-Phospho-L-homoserine. Reaction R01771 (I6G21_00125), as in step 4 of reaction sequence 14.
(7) O-Phospho-L-homoserine <=> L-Cystathionine. Reaction R13363. No gene is listed for this step.
(8) L-Cystathionine <=> L-Homocysteine. L-Cystathionine + H2O <=> L-Homocysteine + Ammonia + Pyruvate (R01286, EC 4.4.1.13). Catalysed by cysteine-S-conjugate beta-lyase: I6G21_02590; cysteine-S-conjugate beta-lyase: I6G21_04105.
(9) L-Homocysteine <=> L-Methionine. 5-Methyltetrahydropteroyltri-L-glutamate + L-Homocysteine <=> Tetrahydropteroyltri-L-glutamate + L-Methionine (R04405, EC 2.1.1.14). Catalysed by 5-methyltetrahydropteroyltriglutamate--homocysteine methyltransferase: I6G21_05290, metE (I6G21_05695).

Reaction sequence 39 (genes listed for only part of it):
(1) L-Glutamate <=> L-Glutamyl-tRNA(Glu). tRNA(Glu) + L-Glutamate + ATP <=> L-Glutamyl-tRNA(Glu) + Diphosphate + AMP (R05578, EC 6.1.1.17). Catalysed by glutamyl-tRNA synthetase: gluQRS (I6G21_01790), I6G21_10340.
(2) L-Glutamyl-tRNA(Glu) <=> (S)-4-Amino-5-oxopentanoate. L-Glutamyl-tRNA(Glu) + NADPH + H+ <=> (S)-4-Amino-5-oxopentanoate + tRNA(Glu) + NADP+ (R04109, EC 1.2.1.70). Catalysed by glutamyl-tRNA reductase: I6G21_00555.
(3) (S)-4-Amino-5-oxopentanoate <=> 5-Aminolevulinate. 5-Aminolevulinate <=> (S)-4-Amino-5-oxopentanoate (R02272, EC 5.4.3.8). Catalysed by glutamate-1-semialdehyde 2,1-aminomutase: hemL (I6G21_00515).
(4) 5-Aminolevulinate <=> Porphobilinogen. 2 5-Aminolevulinate <=> Porphobilinogen + 2 H2O (R00036, EC 4.2.1.24). Catalysed by porphobilinogen synthase: hemB (I6G21_00520).
(5) Porphobilinogen <=> Hydroxymethylbilane. Reaction R00084. No gene is listed for this step.
(6) Hydroxymethylbilane <=> Uroporphyrinogen III. Hydroxymethylbilane <=> Uroporphyrinogen III + H2O (R03165, EC 4.2.1.75). Catalysed by uroporphyrinogen-III synthase: I6G21_00525, I6G21_10080.
(7) Uroporphyrinogen III <=> Coproporphyrinogen III. Uroporphyrinogen III <=> Coproporphyrinogen III + 4 CO2 (R03197, EC 4.1.1.37). Catalysed by uroporphyrinogen decarboxylase: hemE (I6G21_00550).
(8) Coproporphyrinogen III <=> Protoporphyrinogen IX. Reaction R03220 or R06895. No gene is listed for this step.
(9) Protoporphyrinogen IX <=> Protoporphyrin. Protoporphyrinogen IX + 3 Oxygen <=> Protoporphyrin + 3 Hydrogen peroxide (R03222, EC 1.3.3.4). Catalysed by protoporphyrinogen/coproporphyrinogen III oxidase: hemG (I6G21_00545).
(10) Protoporphyrin <=> Heme. Protoporphyrin + Fe2+ <=> Heme + 2 H+ (R00310, EC 4.98.1.1). Catalysed by protoporphyrin/coproporphyrin ferrochelatase: I6G21_00535.

Reaction sequence 40 (genes listed for only part of it):
(1) L-Glutamyl-tRNA(Glu) <=> (S)-4-Amino-5-oxopentanoate. Reaction R04109 (I6G21_00555), as in step 2 of reaction sequence 39.
(2) (S)-4-Amino-5-oxopentanoate <=> 5-Aminolevulinate. Reaction R02272 (hemL), as in step 3 of reaction sequence 39.
(3) 5-Aminolevulinate <=> Porphobilinogen. Reaction R00036 (hemB), as in step 4 of reaction sequence 39.
(4) Porphobilinogen <=> Hydroxymethylbilane. Reaction R00084. No gene is listed for this step.
(5) Hydroxymethylbilane <=> Uroporphyrinogen III. Reaction R03165 (I6G21_00525, I6G21_10080), as in step 6 of reaction sequence 39.
(6) Uroporphyrinogen III <=> Precorrin 2. 2 S-Adenosyl-L-methionine + Uroporphyrinogen III <=> 2 S-Adenosyl-L-homocysteine + Precorrin 2 (R03194, EC 2.1.1.107). Catalysed by uroporphyrin-III C-methyltransferase / precorrin-2 dehydrogenase / sirohydrochlorin ferrochelatase: cobA (I6G21_09820).
(7) Precorrin 2 <=> Sirohydrochlorin. Precorrin 2 + NAD+ <=> Sirohydrochlorin + NADH + H+ (R03947, EC 1.3.1.76). Catalysed by uroporphyrin-III C-methyltransferase / precorrin-2 dehydrogenase / sirohydrochlorin ferrochelatase: cobA.
(8) Sirohydrochlorin <=> Siroheme. Siroheme + 2 H+ <=> Fe2+ + Sirohydrochlorin (R02864, EC 4.99.1.4). Catalysed by uroporphyrin-III C-methyltransferase / precorrin-2 dehydrogenase / sirohydrochlorin ferrochelatase: cobA.

Reaction sequence 41 (genes listed for only part of it):
(1) L-Glutamyl-tRNA(Glu) <=> (S)-4-Amino-5-oxopentanoate. Reaction R04109 (I6G21_00555), as in step 2 of reaction sequence 39.
(2) (S)-4-Amino-5-oxopentanoate <=> 5-Aminolevulinate. Reaction R02272 (hemL), as in step 3 of reaction sequence 39.
(3) 5-Aminolevulinate <=> Porphobilinogen. Reaction R00036 (hemB), as in step 4 of reaction sequence 39.
(4) Porphobilinogen <=> Hydroxymethylbilane. Reaction R00084. No gene is listed for this step.
(5) Hydroxymethylbilane <=> Uroporphyrinogen III. Reaction R03165 (I6G21_00525, I6G21_10080), as in step 6 of reaction sequence 39.
(6) Uroporphyrinogen III <=> Coproporphyrinogen III. Reaction R03197 (hemE), as in step 7 of reaction sequence 39.
(7) Coproporphyrinogen III <=> Coproporphyrin III. Coproporphyrinogen III + 3 Oxygen <=> Coproporphyrin III + 3 Hydrogen peroxide (R04178, EC 1.3.3.15). Catalysed by protoporphyrinogen/coproporphyrinogen III oxidase: hemG.
(8) Coproporphyrin III <=> Fe-coproporphyrin III. Fe-coproporphyrin III + 2 H+ <=> Coproporphyrin III + Fe2+ (R11329, EC 4.99.1.9). Catalysed by protoporphyrin/coproporphyrin ferrochelatase: I6G21_00535.
(9) Fe-coproporphyrin III <=> Heme. Reaction R11522. No gene is listed for this step.

Reaction sequence 42 (genes listed for only part of it):
(1) Phosphoenolpyruvate + D-Erythrose 4-phosphate <=> 2-Dehydro-3-deoxy-D-arabino-heptonate 7-phosphate. Phosphoenolpyruvate + D-Erythrose 4-phosphate + H2O <=> 2-Dehydro-3-deoxy-D-arabino-heptonate 7-phosphate + Orthophosphate (R01826, EC 2.5.1.54). Catalysed by 3-deoxy-7-phosphoheptulonate synthase: I6G21_07885.
(2) 2-Dehydro-3-deoxy-D-arabino-heptonate 7-phosphate <=> 3-Dehydroquinate. 2-Dehydro-3-deoxy-D-arabino-heptonate 7-phosphate <=> 3-Dehydroquinate + Orthophosphate (R03083, EC 4.2.3.4). Catalysed by 3-dehydroquinate synthase: I6G21_08945.
(3) 3-Dehydroquinate <=> 3-Dehydroshikimate. 3-Dehydroquinate <=> 3-Dehydroshikimate + H2O (R03084, EC 4.2.1.10). Catalysed by 3-dehydroquinate dehydratase II: aroQ (I6G21_02005).
(4) 3-Dehydroshikimate <=> Shikimate. Reaction R02413. No gene is listed for this step.
(5) Shikimate <=> Shikimate 3-phosphate. ATP + Shikimate <=> ADP + Shikimate 3-phosphate (R02412, EC 2.7.1.71). Catalysed by shikimate kinase: I6G21_08940.
(6) Shikimate 3-phosphate <=> 5-O-(1-Carboxyvinyl)-3-phosphoshikimate. Phosphoenolpyruvate + Shikimate 3-phosphate <=> Orthophosphate + 5-O-(1-Carboxyvinyl)-3-phosphoshikimate (R03460, EC 2.5.1.19). Catalysed by 3-phosphoshikimate 1-carboxyvinyltransferase: aroA (I6G21_00230).
(7) 5-O-(1-Carboxyvinyl)-3-phosphoshikimate <=> Chorismate. 5-O-(1-Carboxyvinyl)-3-phosphoshikimate <=> Chorismate + Orthophosphate (R01714, EC 4.2.3.5). Catalysed by chorismate synthase: aroC (I6G21_08935).

Reaction sequence 43:
(1) Chorismate <=> Anthranilate. Chorismate + Ammonia <=> Anthranilate + Pyruvate + H2O (R00985, EC 4.1.3.27). Catalysed by anthranilate synthase component I: I6G21_08550. Alternatively: Chorismate + L-Glutamine <=> Anthranilate + Pyruvate + L-Glutamate (R00986, EC 4.1.3.27). Catalysed by anthranilate synthase component I: I6G21_08550.
(2) Anthranilate <=> N-(5-Phospho-D-ribosyl)anthranilate. N-(5-Phospho-D-ribosyl)anthranilate + Diphosphate <=> Anthranilate + 5-Phospho-alpha-D-ribose 1-diphosphate (R01073, EC 2.4.2.18). Catalysed by anthranilate phosphoribosyltransferase: trpD (I6G21_09210).
(3) N-(5-Phospho-D-ribosyl)anthranilate <=> 1-(2-Carboxyphenylamino)-1-deoxy-D-ribulose 5-phosphate (R03509, EC 5.3.1.24). Catalysed by phosphoribosyl isomerase A: priA.
(4) 1-(2-Carboxyphenylamino)-1-deoxy-D-ribulose 5-phosphate <=> Indoleglycerol phosphate. 1-(2-Carboxyphenylamino)-1-deoxy-D-ribulose 5-phosphate <=> Indoleglycerol phosphate + CO2 + H2O (R03508, EC 4.1.1.48). Catalysed by indole-3-glycerol phosphate synthase: trpC (I6G21_08565).
(5) Indoleglycerol phosphate <=> L-Tryptophan. L-Serine + Indoleglycerol phosphate <=> L-Tryptophan + D-Glyceraldehyde 3-phosphate + H2O (R02722, EC 4.2.1.20). Catalysed by tryptophan synthase alpha chain: I6G21_08575; tryptophan synthase beta chain: trpB (I6G21_08570).

Reaction sequence 44:
(1) L-Glutamine <=> Carbamoyl phosphate. 2 ATP + L-Glutamine + HCO3- + H2O <=> 2 ADP + Orthophosphate + L-Glutamate + Carbamoyl phosphate (R00575, EC 6.3.5.5). Catalysed by carbamoyl-phosphate synthase large subunit: carB (I6G21_08985); carbamoyl-phosphate synthase small subunit: carA (I6G21_08980).
(2) Carbamoyl phosphate <=> N-Carbamoyl-L-aspartate. Carbamoyl phosphate + L-Aspartate <=> Orthophosphate + N-Carbamoyl-L-aspartate (R01397, EC 2.1.3.2). Catalysed by aspartate carbamoyltransferase catalytic subunit: I6G21_08965.
(3) N-Carbamoyl-L-aspartate <=> (S)-Dihydroorotate. (S)-Dihydroorotate + H2O <=> N-Carbamoyl-L-aspartate (R01993, EC 3.5.2.3). Catalysed by dihydroorotase: I6G21_08970.
(4) (S)-Dihydroorotate <=> Orotate. (S)-Dihydroorotate + Quinone <=> Orotate + Hydroquinone (R01868, EC 1.3.5.2). Catalysed by dihydroorotate dehydrogenase: I6G21_09155.
(5) Orotate + 5-Phospho-alpha-D-ribose 1-diphosphate <=> Orotidine 5'-phosphate. Orotidine 5'-phosphate + Diphosphate <=> Orotate + 5-Phospho-alpha-D-ribose 1-diphosphate (R01870, EC 2.4.2.10). Catalysed by orotate phosphoribosyltransferase: I6G21_05190.
(6) Orotidine 5'-phosphate <=> UMP. Orotidine 5'-phosphate <=> UMP + CO2 (R00965, EC 4.1.1.23). Catalysed by orotidine-5'-phosphate decarboxylase: pyrF (I6G21_08990).

Reaction sequence 45 (genes listed for only part of it):
(1) Chorismate <=> Isochorismate (R01717, EC 5.4.4.2). Catalysed by isochorismate synthase: I6G21_06150.
(2) Isochorismate <=> 2-Succinyl-5-enolpyruvyl-6-hydroxy-3-cyclohexene-1-carboxylate. Isochorismate + 2-Oxoglutarate <=> 2-Succinyl-5-enolpyruvyl-6-hydroxy-3-cyclohexene-1-carboxylate + CO2 (R08165, EC 2.2.1.9). Catalysed by 2-succinyl-5-enolpyruvyl-6-hydroxy-3-cyclohexene-1-carboxylate synthase: menD (I6G21_01750).
(3) 2-Succinyl-5-enolpyruvyl-6-hydroxy-3-cyclohexene-1-carboxylate <=> (1R,6R)-6-Hydroxy-2-succinylcyclohexa-2,4-diene-1-carboxylate. Reaction R08166. No gene is listed for this step.
(4) (1R,6R)-6-Hydroxy-2-succinylcyclohexa-2,4-diene-1-carboxylate <=> 2-Succinylbenzoate. 2-Succinylbenzoate + H2O <=> (1R,6R)-6-Hydroxy-2-succinylcyclohexa-2,4-diene-1-carboxylate (R04031, EC 4.2.1.113). Catalysed by o-succinylbenzoate synthase: I6G21_01760.
(5) 2-Succinylbenzoate <=> 2-Succinylbenzoyl-CoA. Reaction R04030. No gene is listed for this step.
(6) 2-Succinylbenzoyl-CoA <=> 1,4-Dihydroxy-2-naphthoyl-CoA. 2-Succinylbenzoyl-CoA <=> 1,4-Dihydroxy-2-naphthoyl-CoA + H2O (R07263, EC 4.1.3.36). Catalysed by naphthoate synthase: I6G21_01805.
(7) 1,4-Dihydroxy-2-naphthoyl-CoA <=> 1,4-Dihydroxy-2-naphthoate. Reaction R07262. No gene is listed for this step.
(8) 1,4-Dihydroxy-2-naphthoate + all-trans-Polyprenyl diphosphate <=> Demethylmenaquinol. all-trans-Polyprenyl diphosphate + 1,4-Dihydroxy-2-naphthoate <=> Demethylmenaquinol + Diphosphate + CO2 (R10757, EC 2.5.1.74). Catalysed by 1,4-dihydroxy-2-naphthoate polyprenyltransferase: I6G21_01815.
(9) Demethylmenaquinol <=> Menaquinol. Demethylmenaquinol + S-Adenosyl-L-methionine <=> Menaquinol + S-Adenosyl-L-homocysteine (R09736, EC 2.1.1.163). Catalysed by demethylmenaquinone methyltransferase / 2-methoxy-6-polyprenyl-1,4-benzoquinol methylase: I6G21_01735.

Reaction sequence 46 (genes listed for only part of it):
(1) Acetyl-CoA <=> Malonyl-CoA. ATP + Acetyl-CoA + HCO3- <=> ADP + Orthophosphate + Malonyl-CoA (R00742, EC 6.4.1.2). Catalysed by acetyl-CoA/propionyl-CoA/long-chain acyl-CoA carboxylase, biotin carboxylase, biotin carboxyl carrier protein: I6G21_03100, I6G21_06940.
(2) Malonyl-CoA <=> Malonyl-[acyl-carrier protein]. Malonyl-CoA + Acyl-carrier protein <=> CoA + Malonyl-[acyl-carrier protein] (R01626, EC 2.3.1.39). Catalysed by [acyl-carrier-protein] S-malonyltransferase: I6G21_10055.
(3) From the substrate of step 1: Acetyl-CoA <=> Acetyl-[acyl-carrier protein]. Reaction R01624. No gene is listed for this step.

The pathway described above: Metabolic pathways - Rothia kristinae
KEGG pathway rkr01100
